A KEGG organism pathway
Organism: Mycoplasmoides gallisepticum F (Prokaryotes > Bacteria > Mycoplasmatota > Mycoplasmoides)
Genes are placed on KEGG's reference pathway by orthology. The organism may not use every step.

## Genes
  pstS (MGF_0294): ABC-type phosphate transport system periplasmic phosphate binding protein [K02040]
  dnaA (MGF_0010): chromosomal replication initiator protein [K02313]

This pathway is Two-component system - Mycoplasmoides gallisepticum F.
KEGG pathway mgf02020
Class: Environmental Information Processing > Signal transduction
